1267754.3 (emmamglass/PATHGENN): Phenylalanine metabolism
Organism: Corynebacterium urealyticum DSM 7111
14 reactions and 31 genes.
The model file names no subsystems; reactions are grouped by the subsystem or pathway that their identifiers have in BiGG, VMH, KEGG or MetaCyc, so a group may be only a fragment of its pathway.
Identifiers like care:LT85_2499 are KEGG genes, often of other species, which seem to stand in for this genome's matching genes.

- Hippurate + H2O <-> Glycine + Benzoate in the cytosol. N-Benzoylglycine amidohydrolase (EC 3.5.1.32), encoded by care:LT85_2499 or ppul:RO07_24840.
- (3S)-3-Hydroxyadipyl-CoA <-> 5-Carboxy-2-pentenoyl-CoA + H2O in the cytosol. 2,3-Dehydroadipyl-Coa Hydratase (EC 4.2.1.17), encoded by mjd:JDM601_4056 or cur:cu0178 or cur:cu1548 or mcht:MCHIJ_42380 or cua:CU7111_0549 or cua:CU7111_1534 or dex:HWD60_13890.
- CoA + (5Z)-7-carboxy-3-oxohept-5-enoyl-CoA <-> Acetyl-CoA + 5-Carboxy-2-pentenoyl-CoA in the cytosol. 3-oxo-5,6-dehydrosuberyl-CoA thiolase (EC 2.3.1.16), encoded by cua:CU7111_0580.
- Acetyl-CoA + Succinyl-CoA <-> 3-Oxoadipyl-CoA + CoA in the cytosol. Succinyl-CoA:acetyl-CoA C-acyltransferase (EC 2.3.1.-, 2.3.1.16, 2.3.1.174), encoded by cgt:cgR_0653.
- NAD + (3S)-3-Hydroxyadipyl-CoA <-> 3-Oxoadipyl-CoA + NADH + H+ in the cytosol. 3-Hydroxyadipyl-Coa Dehydrogenase (EC 1.1.1.157, 1.1.1.35), encoded by cur:cu0178 or cua:CU7111_0577 or cua:CU7111_1327.
- (E)-Cinnamate + NADH + H+ <-> Phenylpropanoate + NAD in the cytosol. Phenylpropanoate:NAD+ delta2-oxidoreductase (EC 1.3.1.31), encoded by twi:Thewi_0323.
- 2-Phenylacetamide + H2O + H+ <-> NH3 + PACT in the cytosol. 2-phenylacetamide amidohydrolase (EC 3.5.1.4), encoded by cur:cu1060 or lagg:B0E33_10030 or cua:CU7111_0140.
- CoA + PACT + ATP -> Phenylacetyl-CoA + PPi + AMP + 2 H+ in the cytosol. Phenylacetate-Coa Ligase (EC 6.2.1.30), encoded by dov:DSCO28_35770 or dalk:DSCA_28400 or cua:CU7111_0588 or dba:Dbac_1405 or dwd:DSCW_47150.
- O2 + NADPH + H+ + Phenylacetyl-CoA -> 2-(1,2-Epoxy-1,2-dihydrophenyl)acetyl-CoA + H2O + NADP in the cytosol. Phenylacetyl-Coa:Oxygen Oxidoreductase (1,2-Epoxidizing) (EC 1.14.13.149), encoded by cua:CU7111_0582 or cua:CU7111_0581 or cua:CU7111_0585 or cua:CU7111_0583 or cua:CU7111_0584.
- H2O + Phenylacetyl-CoA -> 2-phenylacetate + CoA + H+ in the cytosol. R09840 (EC 3.1.2.-), encoded by cua:CU7111_0586.
- 2-Oxepin-2(3H)-ylideneacetyl-CoA + H2O <-> (5Z)-3,8-dioxooct-5-enoyl-CoA in the cytosol. 2-oxepin-2(3H)-ylideneacetyl-CoA hydrolyase (EC 3.3.2.12, 3.7.1.16), encoded by cua:CU7111_0575.
- (5Z)-3,8-dioxooct-5-enoyl-CoA + H2O + NADP <-> (5Z)-7-carboxy-3-oxohept-5-enoyl-CoA + NADPH + 2 H+ in the cytosol. 3-Oxo-5,6-Dehydrosuberyl-Coa Semialdehyde:Nadp+ Oxidoreductase (EC 1.17.1.7, 1.2.1.91), encoded by cua:CU7111_0575.
- L-Glutamate + Phenylpyruvate <-> 2-Oxoglutarate + L-Phenylalanine in the cytosol. Phenylalanine Transaminase (EC 2.6.1.1, 2.6.1.5, 2.6.1.57), encoded by cua:CU7111_1860 or cur:cu1175.
- 2-Oxepin-2(3H)-ylideneacetyl-CoA -> 2-(1,2-Epoxy-1,2-dihydrophenyl)acetyl-CoA in the cytosol. 2-(1,2-Epoxy-1,2-Dihydrophenyl)Acetyl-Coa Isomerase (EC 5.3.3.18), encoded by cua:CU7111_0580.

Genes: dov:DSCO28_35770, dalk:DSCA_28400, cua:CU7111_0588, dba:Dbac_1405, dwd:DSCW_47150, cua:CU7111_0582, cua:CU7111_0581, cua:CU7111_0585, cua:CU7111_0583, cua:CU7111_0584, care:LT85_2499, ppul:RO07_24840, mjd:JDM601_4056, cur:cu0178, cur:cu1548, mcht:MCHIJ_42380, cua:CU7111_0549, cua:CU7111_1534, dex:HWD60_13890, twi:Thewi_0323, cua:CU7111_0577, cua:CU7111_1327, cur:cu1060, lagg:B0E33_10030, cua:CU7111_0140, cua:CU7111_0575, cua:CU7111_1860, cur:cu1175, cua:CU7111_0580, cgt:cgR_0653, cua:CU7111_0586